Synechococcus elongatus PCC 7942_GCF_000012525.1.seed (wupeng1998/PEAR): Starch and sucrose metabolism
Organism: Synechococcus elongatus PCC 7942 = FACHB-805
6 reactions and 4 genes.
The model file names no subsystems; reactions are grouped by the subsystem or pathway that their identifiers have in BiGG, VMH, KEGG or MetaCyc, so a group may be only a fragment of its pathway.

1. ATP:alpha-D-glucose-1-phosphate adenylyltransferase, EC 2.7.7.27
   ATP + Glucose-1-phosphate => PPi + ADPglucose  (cytosol)
   Genes: WP_011243233.1

2. Maltose:phosphate 1-beta-D-glucosyltransferase, EC 2.4.1.8
   Phosphate + Maltose <=> D-Glucose + beta-D-Glucose 1-phosphate  (cytosol)
   Genes: WP_011243581.1

3. Amylomaltase (maltotetraose), EC 2.4.1.25, 2.4.1.8, 3.2.1.20
   Maltose + Maltotetraose <=> D-Glucose + Maltopentaose  (cytosol)
   Genes: WP_011242839.1

4. Amylomaltase (maltopentaose), EC 2.4.1.25, 2.4.1.8, 3.2.1.20
   Maltose + Maltopentaose <=> D-Glucose + Maltohexaose  (cytosol)
   Genes: WP_011242839.1

5. Amylomaltase (maltotriose), EC 2.4.1.25, 2.4.1.8, 3.2.1.20
   Maltose + Amylotriose <=> D-Glucose + Maltotetraose  (cytosol)
   Genes: WP_011242839.1

6. CTP:alpha-D-glucose-1-phosphate cytidylyltransferase, EC 2.7.7.33
   CTP + Glucose-1-phosphate => PPi + CDP-glucose  (cytosol)
   Genes: WP_011243752.1